Path2Models BMID000000141645: Biosynthesis of type II polyketide products
Organism: Lactobacillus casei (strain ATCC 334)
1 reaction and 1 gene.
The model assigns no subsystems; reactions are grouped by the KEGG pathway of their KEGG reaction, so a group may be only a fragment of its pathway. Arrows are two-way because the pipeline did not curate directions.

reaction | equation | compartment | EC | gene rule | PMID
MNXR55427_i: FMNH2:NAD+ oxidoreductase | 2 H(+) + NADH(2-) + flavin mononucleotide <=> FMNH2 + NAD(+) | intracellular | 1.5.1.-, 1.5.1.29, 1.5.1.39, 1.5.1.41, 1.5.1.42 | MetaCyc_GH4S_2406_MONOMER | -